D-Glutamine and D-glutamate metabolism in Clostridium difficile (strain CD196)
Subsystem of Path2Models BMID000000140775, a genome-scale metabolic model of Clostridium difficile (strain CD196). It holds 7 reactions and 23 genes.
The model assigns no subsystems; reactions are grouped by the KEGG pathway of their KEGG reaction, so a group may be only a fragment of its pathway. Arrows are two-way because the pipeline did not curate directions.

1. L-Glutamine amidohydrolase (MNXR32746_i), EC 1.4.1.13, 1.4.7.1, 3.5.1.2, 3.5.1.38, 4.3.3.6, 6.3.5.4, 6.3.5.5
   H2O + L-glutamine zwitterion <-> NH4(+) + L-glutamate  (intracellular)
   Genes: CD196_0499 or CD196_1207 or MetaCyc_GJED_344_MONOMER or MetaCyc_GJED_464_MONOMER or MetaCyc_GJED_585_MONOMER or MetaCyc_GJED_1640_MONOMER or MetaCyc_GJED_2623_MONOMER or MetaCyc_GJED_3477_MONOMER or MetaCyc_GJED_3478_MONOMER or MetaCyc_GJED_3479_MONOMER or MetaCyc_GJED_3480_MONOMER

2. L-glutamate:NAD+ oxidoreductase (deaminating) (MNXR32818_i), EC 1.4.1.2, 1.4.1.3, 1.4.1.4
   H2O + NAD(+) + L-glutamate <-> H(+) + NADH(2-) + NH4(+) + 2-oxoglutarate  (intracellular)
   Genes: CD196_0193 or CD196_0117 or CD196_1202 or CD196_1409 or CD196_2672 or MetaCyc_GJED_279_MONOMER

3. L-Glutamate:NADP+ oxidoreductase (deaminating) (MNXR33333_i), EC 1.4.1.13, 1.4.1.2, 1.4.1.3, 1.4.1.4
   H2O + NADP(+) + L-glutamate <-> H(+) + NH4(+) + 2-oxoglutarate + NADPH  (intracellular)
   Genes: CD196_0117 or CD196_0193 or CD196_1202 or CD196_1409 or CD196_2672

4. D-Glutamine amidohydrolase (MNXR6613_i), EC 3.5.1.2, 3.5.1.35, 3.5.1.38
   NH4(+) + D-glutamate <-> D-glutamine + H2O  (intracellular)
   Genes: CD196_0499

5. glutamate racemase (MNXR31606_i), EC 5.1.1.3
   L-glutamate <-> D-glutamate  (intracellular)
   Genes: CD196_3353 or MetaCyc_GJED_3450_MONOMER

6. UDP-N-acetylmuramoyl-L-alanine:D-glutamate ligase(ADP-forming) (MNXR5205_i), EC 6.3.2.9
   H(+) + ADP + phosphate + UDP-N-acetylmuramoyl-L-alanyl-D-glutamate(4-) <-> UDP-N-acetylmuramoyl-L-alaninate(3-) + ATP + D-glutamate  (intracellular)
   Genes: CD196_2494 or MetaCyc_GJED_2581_MONOMER

7. UDP-N-acetylmuramate:L-alanine ligase (ADP-forming) (MNXR55986_i), EC 6.3.2.8
   H(+) + UDP-N-acetylmuramoyl-L-alaninate(3-) + ADP + phosphate <-> ATP + L-alanine zwitterion + UDP-N-acetyl-alpha-D-muramate  (intracellular)
   Genes: CD196_3309 or MetaCyc_GJED_3403_MONOMER

Genes: CD196_0193, CD196_0117, CD196_1202, CD196_1409, CD196_2672, MetaCyc_GJED_279_MONOMER, CD196_0499, CD196_1207, MetaCyc_GJED_344_MONOMER, MetaCyc_GJED_464_MONOMER, MetaCyc_GJED_585_MONOMER, MetaCyc_GJED_1640_MONOMER, MetaCyc_GJED_2623_MONOMER, MetaCyc_GJED_3477_MONOMER, MetaCyc_GJED_3478_MONOMER, MetaCyc_GJED_3479_MONOMER, MetaCyc_GJED_3480_MONOMER, CD196_3309, MetaCyc_GJED_3403_MONOMER, CD196_2494, MetaCyc_GJED_2581_MONOMER, CD196_3353, MetaCyc_GJED_3450_MONOMER